One subsystem of SRR9220557.asm1 (Gibbons-Lab/2021_microbiome_course_data), a genome-scale metabolic model of an organism or community that the file does not name: 46 reactions and 27 genes.
The model file names no subsystems; reactions are grouped by the subsystem or pathway that their identifiers have in BiGG, VMH, KEGG or MetaCyc, so a group may be only a fragment of its pathway.

1. Assumed Passive Diffusion into Extracellular Space
   (R)-Propane-1,2-diol [cytosol] <=> (R)-Propane-1,2-diol [extracellular space]

2. L arabinitol transport via passive diffusion
   L Arabinitol [extracellular space] <=> L Arabinitol [cytosol]

3. 4 aminobutyrate reversible transport in via proton symport
   4-Aminobutanoate [extracellular space] + H+ [extracellular space] => 4-Aminobutanoate [cytosol] + H+ [cytosol]
   Genes: k141_12_104

4. Acetaldehyde reversible transport
   Acetaldehyde [extracellular space] <=> Acetaldehyde [cytosol]
   Genes: none (spontaneous)

5. N-acetyl-D-mannosamine transport via PTS
   N-Acetyl-D-mannosamine [extracellular space] + Phosphoenolpyruvate [cytosol] => N-Acetyl-D-mannosamine 6-phosphate [cytosol] + Pyruvate [cytosol]
   Genes: k141_14_704

6. N-acetylneuraminate proton symport
   N-Acetylneuraminate [extracellular space] + H+ [extracellular space] => N-Acetylneuraminate [cytosol] + H+ [cytosol]
   Genes: k141_12_37

7. 2 oxoglutarate reversible transport via symport
   2-Oxoglutarate [extracellular space] + H+ [extracellular space] => 2-Oxoglutarate [cytosol] + H+ [cytosol]
   Genes: k141_14_273 or k141_14_556

8. L alanine reversible transport via proton symport
   L-Alanine [extracellular space] + H+ [extracellular space] => L-Alanine [cytosol] + H+ [cytosol]
   Genes: k141_14_837

9. Alanine-Sodium symporter
   L-Alanine [extracellular space] + Sodium [extracellular space] => L-Alanine [cytosol] + Sodium [cytosol]
   Genes: k141_14_369 or k141_14_837

10. L arganine reversible transport via proton symport
   L-Arginine [extracellular space] + H+ [extracellular space] => L-Arginine [cytosol] + H+ [cytosol]
   Genes: k141_12_104 or k141_14_369

11. ARGtiDF
   L-Arginine [extracellular space] <=> L-Arginine [cytosol]
   Genes: k141_14_369 or k141_14_581

12. Benzoate transport (diffusion)
   Benzoate [extracellular space] <=> Benzoate [cytosol]
   Genes: none (spontaneous)

13. CO2 transporter via diffusion
   CO2 [extracellular space] <=> CO2 [cytosol]
   Genes: none (spontaneous)

14. Deoxyribose transport via ABC system
   ATP [cytosol] + Deoxyribose [extracellular space] + H2O [cytosol] => ADP [cytosol] + Deoxyribose [cytosol] + H+ [cytosol] + Phosphate [cytosol]
   Genes: k141_14_253 and k141_14_255 and k141_14_256

15. Ethanolamine transport via diffusion  extracellular
   Ethanolamine [extracellular space] <=> Ethanolamine [cytosol]

16. Iron  II  transport
   Fe2+ [extracellular space] => Fe2+ [cytosol]
   Genes: k141_13_37

17. Glycoaldehydye reversible transport
   Glycolaldehyde [extracellular space] <=> Glycolaldehyde [cytosol]

18. Glyceraldehyde facilitated diffusion
   D-Glyceraldehyde [extracellular space] <=> D-Glyceraldehyde [cytosol]
   Genes: k141_12_155

19. Glycolate transport via diffusion
   Glycolate [extracellular space] <=> Glycolate [cytosol]

20. Glycerol transport via channel
   Glycerol [cytosol] <=> Glycerol [extracellular space]
   Genes: k141_12_155

21. Glycine reversible transport via proton symport
   Glycine [extracellular space] + H+ [extracellular space] => Glycine [cytosol] + H+ [cytosol]
   Genes: k141_14_805 or k141_14_813 or k141_14_837

22. Guanine reversible transport via proton symport
   Guanine [extracellular space] + H+ [extracellular space] => Guanine [cytosol] + H+ [cytosol]
   Genes: k141_14_595

23. H2O transport via diffusion
   H2O [extracellular space] <=> H2O [cytosol]
   Genes: k141_12_155 (can also be spontaneous)

24. Hypoxanthine reversible transport via proton symport
   H+ [extracellular space] + Hypoxanthine [extracellular space] => H+ [cytosol] + Hypoxanthine [cytosol]
   Genes: k141_14_595

25. Potassium reversible transport  via proton symport
   H+ [extracellular space] + Potassium [extracellular space] => H+ [cytosol] + Potassium [cytosol]
   Genes: k141_13_169 or k141_13_170

26. L lysine reversible transport via proton symport
   H+ [extracellular space] + L-Lysine [extracellular space] => H+ [cytosol] + L-Lysine [cytosol]
   Genes: k141_12_104

27. LYStiDF
   L-Lysine [extracellular space] <=> L-Lysine [cytosol]
   Genes: k141_12_104 or k141_14_369 or k141_14_581

28. Maltotetraose transport via ABC system, EC 3.6.3
   ATP [cytosol] + H2O [cytosol] + Maltotetraose [extracellular space] => ADP [cytosol] + H+ [cytosol] + Maltotetraose [cytosol] + Phosphate [cytosol]
   Genes: k141_1_31

29. Maltose transport in via proton symport
   H+ [extracellular space] + Maltose [extracellular space] => H+ [cytosol] + Maltose [cytosol]
   Genes: k141_12_37

30. D mannose transport in via proton symport
   H+ [extracellular space] + D-Mannose [extracellular space] => H+ [cytosol] + D-Mannose [cytosol]
   Genes: k141_12_37

31. Nicotinic acid transport
   Nicotinate [extracellular space] <=> Nicotinate [cytosol]

32. Sodium proton antiporter  HNA is 11
   H+ [extracellular space] + Sodium [cytosol] => H+ [cytosol] + Sodium [extracellular space]
   Genes: k141_14_247 or k141_14_811 or k141_9_21

33. Ammonia reversible transport
   Ammonium [extracellular space] <=> Ammonium [cytosol]
   Genes: k141_14_776

34. Octadecenoate  n C181  transport in via uniport
   Octadecenoate (n-C18:1) [extracellular space] <=> Octadecenoate (n-C18:1) [cytosol]

35. Heme transport
   Protoheme [extracellular space] <=> Protoheme [cytosol]

36. L proline reversible transport via proton symport
   H+ [extracellular space] + L-Proline [extracellular space] => H+ [cytosol] + L-Proline [cytosol]
   Genes: k141_14_273 or k141_14_813 or k141_14_866

37. Na+/Proline-L symporter
   Sodium [extracellular space] + L-Proline [extracellular space] => Sodium [cytosol] + L-Proline [cytosol]
   Genes: k141_14_866

38. Pyruvate transport in via proton symport
   H+ [extracellular space] + Pyruvate [extracellular space] => H+ [cytosol] + Pyruvate [cytosol]
   Genes: k141_13_263

39. Spermidine transport in via proton antiport
   H+ [extracellular space] + Spermidine [cytosol] => H+ [cytosol] + Spermidine [extracellular space]

40. Sucrose transport in via proton symport
   H+ [extracellular space] + Sucrose [extracellular space] => H+ [cytosol] + Sucrose [cytosol]
   Genes: k141_12_37

41. Thymine reversible transport via facilated diffusion
   Thymine [extracellular space] <=> Thymine [cytosol]

42. Uracil transport via facilated diffusion
   Uracil [extracellular space] <=> Uracil [cytosol]
   Genes: k141_14_207

43. Urea transport via facilitate diffusion
   Urea [extracellular space] <=> Urea [cytosol]
   Genes: k141_12_155

44. Ornithine transport via diffusion
   Ornithine [extracellular space] <=> Ornithine [cytosol]
   Genes: k141_14_369 or k141_14_581

45. Putrescine/ornithine antiporter
   Ornithine [cytosol] + Putrescine [extracellular space] <=> Ornithine [extracellular space] + Putrescine [cytosol]
   Genes: k141_14_498

46. Orntithine reversible transport in via proton symport
   H+ [extracellular space] + Ornithine [extracellular space] => H+ [cytosol] + Ornithine [cytosol]
   Genes: k141_12_104

Subsystem: Transport, extracellular